Psychrobacter_cryohalolentis_S24_bc20__testmultiplegenomes.RAST.fbamodel (TheMEMOLab/SalmonMicrobialGenomeAtlas_SMGA): biotin biosynthesis I
Organism: Psychrobacter cryohalolentis
8 reactions and 6 genes.
The model file names no subsystems; reactions are grouped by the subsystem or pathway that their identifiers have in BiGG, VMH, KEGG or MetaCyc, so a group may be only a fragment of its pathway.

reaction | equation | compartment | EC | gene rule | PMID
3 oxo glutaryl acp methyl ester synthase | Malonyl-acyl-carrierprotein- + Malonyl-acp-methyl-ester ⇌ CO2 + ACP + 3-Ketoglutaryl-ACP-methyl-ester | cytosol_0 | - | Psychrobacter_cryohalolentis_S24_bc20__testmultiplegenomes.RAST.CDS.2370 or Psychrobacter_cryohalolentis_S24_bc20__testmultiplegenomes.RAST.CDS.2461 | -
3-oxo-glutaryl-[acp] methyl ester reductase | NADPH + H+ + 3-Ketoglutaryl-ACP-methyl-ester ⇌ NADP + 3-Hydroxyglutaryl-ACP-methyl-ester | cytosol_0 | 1.1.1.100 | Psychrobacter_cryohalolentis_S24_bc20__testmultiplegenomes.RAST.CDS.582 | -
RXN-11477 | 3-Hydroxyglutaryl-ACP-methyl-ester → H2O + Enoylglutaryl-ACP-methyl-esters | cytosol_0 | 4.2.1.59 | Psychrobacter_cryohalolentis_S24_bc20__testmultiplegenomes.RAST.CDS.1849 | -
RXN-11478 | NADPH + H+ + Enoylglutaryl-ACP-methyl-esters ⇌ NADP + Glutaryl-ACP-methyl-esters | cytosol_0 | 1.3.1.10 | Psychrobacter_cryohalolentis_S24_bc20__testmultiplegenomes.RAST.CDS.1550 | -
RXN-11479 | Malonyl-acyl-carrierprotein- + Glutaryl-ACP-methyl-esters → CO2 + ACP + 3-Ketopimeloyl-ACP-methyl-esters | cytosol_0 | 2.3.1.41 | Psychrobacter_cryohalolentis_S24_bc20__testmultiplegenomes.RAST.CDS.2370 | -
3-oxo-pimeloyl-[acp] methyl ester reductase | NADPH + H+ + 3-Ketopimeloyl-ACP-methyl-esters ⇌ NADP + 3-hydroxypimeloyl-ACP-methyl-esters | cytosol_0 | 1.1.1.100 | Psychrobacter_cryohalolentis_S24_bc20__testmultiplegenomes.RAST.CDS.582 | -
RXN-11481 | 3-hydroxypimeloyl-ACP-methyl-esters → H2O + Enoylpimeloyl-ACP-methyl-esters | cytosol_0 | 4.2.1.59 | Psychrobacter_cryohalolentis_S24_bc20__testmultiplegenomes.RAST.CDS.1849 | -
biotin synthase | 2 S-Adenosyl-L-methionine + L-Cysteine + Dethiobiotin → L-Alanine + 2 L-Methionine + BIOT + 2 5'-Deoxyadenosine | cytosol_0 | 2.8.1.6 | Psychrobacter_cryohalolentis_S24_bc20__testmultiplegenomes.RAST.CDS.2328 | -

Genes: Psychrobacter_cryohalolentis_S24_bc20__testmultiplegenomes.RAST.CDS.582, Psychrobacter_cryohalolentis_S24_bc20__testmultiplegenomes.RAST.CDS.1849, Psychrobacter_cryohalolentis_S24_bc20__testmultiplegenomes.RAST.CDS.1550, Psychrobacter_cryohalolentis_S24_bc20__testmultiplegenomes.RAST.CDS.2370, Psychrobacter_cryohalolentis_S24_bc20__testmultiplegenomes.RAST.CDS.2461, Psychrobacter_cryohalolentis_S24_bc20__testmultiplegenomes.RAST.CDS.2328